D-Glutamine and D-glutamate metabolism in Acetivibrio clariflavus DSM 19732
Subsystem of KBase model GCF_000237085.1, a genome-scale metabolic model of Acetivibrio clariflavus DSM 19732. It holds 3 reactions and 3 genes.
The model file names no subsystems; reactions are grouped by the subsystem or pathway that their identifiers have in BiGG, VMH, KEGG or MetaCyc, so a group may be only a fragment of its pathway.

reaction | equation | compartment | EC | gene rule | PMID
UDP-N-acetylmuramate:L-alanine ligase (ADP-forming) | ATP + L-Alanine + UDP-MurNAc -> ADP + Phosphate + H+ + UDP-N-acetylmuramoyl-L-alanine | cytosol | 6.3.2.8 | CLOCL_RS01555 | -
UDP-N-acetylmuramoyl-L-alanine:D-glutamate ligase(ADP-forming) | ATP + D-Glutamate + UDP-N-acetylmuramoyl-L-alanine -> ADP + Phosphate + H+ + UDP-N-acetylmuramoyl-L-alanyl-D-glutamate | cytosol | 6.3.2.9 | CLOCL_RS08190 | -
glutamate racemase | L-Glutamate <-> D-Glutamate | cytosol | 5.1.1.3 | CLOCL_RS03035 | -

Genes: CLOCL_RS01555, CLOCL_RS08190, CLOCL_RS03035